B_producta (DriesClose/Validation-PaRMMoSaHN): L-lysine biosynthesis VI
Organism: an organism or community that the file does not name
8 reactions and 9 genes.

1. ATP:L-aspartate 4-phosphotransferase, EC 2.7.2.4
   ATP + L-Aspartate <=> ADP + 4-Phospho-L-aspartate  (cytosol)
   Genes: OCPOBL_13470

2. L-Aspartate-4-semialdehyde:NADP+ oxidoreductase (phosphorylating), EC 1.2.1.11
   Phosphate + NADP + L-Aspartate4-semialdehyde <=> H+ + NADPH + 4-Phospho-L-aspartate  (cytosol)
   Genes: OCPOBL_04225

3. L-Aspartate-4-semialdehyde hydro-lyase (adding pyruvate and cyclizing), EC 4.3.3.7, 4.2.1.52
   Pyruvate + L-Aspartate4-semialdehyde => H2O + H+ + (2S,4S)-4-Hydroxy-2,3,4,5-tetrahydrodipicolinate  (cytosol)
   Genes: OCPOBL_08355 or OCPOBL_15620

4. 2,3,4,5-Tetrahydrodipicolinate:NAD+ oxidoreductase, EC 1.17.1.8, 1.3.1.26
   H+ + NADH + (2S,4S)-4-Hydroxy-2,3,4,5-tetrahydrodipicolinate => H2O + NAD + tetrahydrodipicolinate  (cytosol)
   Genes: OCPOBL_15615

5. 2,3,4,5-Tetrahydrodipicolinate:NADP+ oxidoreductase, EC 1.17.1.8, 1.3.1.26
   H+ + NADPH + (2S,4S)-4-Hydroxy-2,3,4,5-tetrahydrodipicolinate => H2O + NADP + tetrahydrodipicolinate  (cytosol)
   Genes: OCPOBL_15615

6. LL-2,6-Diaminoheptanedioate 2-epimerase, EC 5.1.1.7
   LL-2,6-Diaminopimelate <=> meso-2,6-Diaminopimelate  (cytosol)
   Genes: OCPOBL_00725 or OCPOBL_14605

7. meso-2,6-diaminoheptanedioate carboxy-lyase (L-lysine-forming), EC 4.1.1.20
   H+ + meso-2,6-Diaminopimelate => CO2 + L-Lysine  (cytosol)
   Genes: OCPOBL_02550

8. LL-2,6-diaminoheptanedioate:2-oxoglutarate aminotransferase, EC 2.6.1.83
   2-Oxoglutarate + LL-2,6-Diaminopimelate => H2O + H+ + L-Glutamate + tetrahydrodipicolinate  (cytosol)
   Genes: OCPOBL_18745

Genes: OCPOBL_02550, OCPOBL_13470, OCPOBL_04225, OCPOBL_08355, OCPOBL_15620, OCPOBL_00725, OCPOBL_14605, OCPOBL_15615, OCPOBL_18745